AGORA2 Bacillus thuringiensis serovar konkukian str 97 27: Reactions with no subsystem
Organism: Bacillus thuringiensis serovar konkukian str 97 27
22 reactions and 54 genes.

1. ATP synthase (four protons for one ATP) (ATPS4), EC 3.6.3.14
   ADP [cytosol] + 4 H+ [extracellular space] + phosphate [cytosol] -> ATP [cytosol] + H2O [cytosol] + 3 H+ [cytosol]
   Genes: BT9727_4990 and unknown gene and BT9727_4988 and unknown gene and BT9727_4991 and unknown gene and BT9727_4986 and BT9727_4987 and (BT9727_0881 or BT9727_4503 or BT9727_3155 or BT9727_4995)

2. cytochrome oxidase bd (ubiquinol-8: 2 protons) (CYTBD), EC 1.10.3.14
   2 H+ [cytosol] + 0.5 O2 [cytosol] + Ubiquinol-8 [cytosol] -> H2O [cytosol] + 2 H+ [extracellular space] + Ubiquinone-8 [cytosol]
   Genes: 281309.8.1871.peg or 281309.8.1872.peg or 281309.8.4824.peg or 281309.8.4825.peg or 281309.8.5218.peg or 281309.8.5219.peg

3. menaquinol oxidase (7:2 protons) (CYTB_B3), EC 1.10.3.12
   4 H+ [cytosol] + Menaquinol 7 [cytosol] + 0.5 O2 [cytosol] -> H2O [cytosol] + 4 H+ [extracellular space] + Menaquinone 7 [cytosol]
   Genes: BT9727_0611 and BT9727_0613 and BT9727_0612 and BT9727_0610

4. Cytochrome-c reductase (menaquinol 7: 3 protons) (CYOR3), EC 1.10.2.2
   2 Ferricytochrome c [cytosol] + H+ [cytosol] + Menaquinol 7 [cytosol] <-> 2 Ferrocytochrome C [cytosol] + 3 H+ [extracellular space] + Menaquinone 7 [cytosol]
   Genes: BT9727_1406 and BT9727_1405 and BT9727_1404

5. cytochrome-c oxidase (2 protons) (CYO1b), EC 1.9.3.1
   2 Ferrocytochrome C + 2 H+ + 0.5 O2 -> 2 Ferricytochrome c + H2O  (cytosol)
   Genes: BT9727_3687 or BT9727_3684 or BT9727_3686 or BT9727_3685

6. cytochrome-c oxidase (H+/e- = 2) (CYOO3), EC 1.9.3.1
   2 Ferrocytochrome C [cytosol] + 6 H+ [cytosol] + 0.5 O2 [cytosol] -> 2 Ferricytochrome c [cytosol] + H2O [cytosol] + 4 H+ [extracellular space]
   Genes: BT9727_3686 and BT9727_3687 and BT9727_3684 and BT9727_3685

7. FMNH2-dependent monooxygenase (FDMO), EC 1.14.14.5
   Reduced FMN + Isethionic acid + O2 -> FMN + glycolaldehyde + H2O + H+ + Sulfite  (cytosol)
   Genes: BT9727_2662

8. FMNH2-dependent monooxygenase (methanesulfonate) (FDMO2), EC 1.14.14.34, 1.14.14.5, 1.14.14.
   Reduced FMN + methanesulfonate + O2 -> formaldehyde + FMN + H2O + H+ + Sulfite  (cytosol)
   Genes: BT9727_2662

9. FMNH2-dependent monooxygenase (ethanesulfonate) (FDMO3)
   ethanesulfonate + Reduced FMN + O2 -> Acetaldehyde + FMN + H2O + H+ + Sulfite  (cytosol)
   Genes: BT9727_2662

10. FMNH2-dependent monooxygenase (butanesulfonate) (FDMO4), EC 1.14.14.5
   butanesulfonate + Reduced FMN + O2 -> Butanal + FMN + H2O + H+ + Sulfite  (cytosol)
   Genes: BT9727_2662

11. FMN-dependent monooxygenase (hexanesulfonate) (FDMO5)
   Reduced FMN + hexanesulfonate + O2 -> FMN + H2O + H+ + hexanal + Sulfite  (cytosol)
   Genes: BT9727_2662

12. FMNH2-dependent monooxygenase (sulfoacetate) (FDMO6)
   Reduced FMN + O2 + sulfoacetate -> FMN + glyoxylate + H2O + H+ + Sulfite  (cytosol)
   Genes: BT9727_2662

13. hydrogenase (ubiquinone-8: 2 protons) (HYD1), EC 1.12.99.6
   Hydrogen [cytosol] + 2 H+ [cytosol] + Ubiquinone-8 [cytosol] -> 2 H+ [extracellular space] + Ubiquinol-8 [cytosol]
   Genes: unknown genes and (BT9727_1777 or BT9727_4528 or BT9727_4905) and unknown genes

14. NADH dehydrogenase (ubiquinone-8 ) (NADH5), EC 1.6.5.3
   H+ + NADH + Ubiquinone-8 -> NAD+ + Ubiquinol-8  (cytosol)
   Genes: (BT9727_4638 or BT9727_4650 or BT9727_1150 or BT9727_4776) or BT9727_2938

15. NADH dehydrogenase (ubiquinone-8 & 3.5 protons) (NADH6), EC 1.6.5.3
   4.5 H+ [cytosol] + NADH [cytosol] + Ubiquinone-8 [cytosol] -> 3.5 H+ [extracellular space] + NAD+ [cytosol] + Ubiquinol-8 [cytosol]
   Genes: BT9727_4975 and BT9727_4974 and BT9727_4979 and BT9727_4973 and BT9727_4978 and BT9727_4981 and BT9727_4972 and BT9727_4982 and BT9727_4980 and BT9727_4976 and unknown genes and BT9727_4977 and unknown gene

16. NADH dehydrogenase (demethylmenaquinone-8 & 0 protons) (NADH9), EC 1.6.5.3
   2-Demethylmenaquinone 8 + H+ + NADH -> 2-Demethylmenaquinol 8 + NAD+  (cytosol)
   Genes: (BT9727_4638 or BT9727_4650 or BT9727_1150 or BT9727_4776) or BT9727_2938

17. Nitrate reductase (Ubiquinol-8) (NO3R1), EC 1.7.99.4
   2 H+ [cytosol] + Nitrate [cytosol] + Ubiquinol-8 [cytosol] -> H2O [cytosol] + 2 H+ [extracellular space] + Nitrite [cytosol] + Ubiquinone-8 [cytosol]
   Genes: 281309.8.2053_1.peg or 281309.8.2054_2.peg or 281309.8.2055_4.peg or 281309.8.2056_3.peg

18. Cytochrome oxidase, proton pump (Menaquinol) (CYOmq), EC 1.10.3.12
   4 H+ [cytosol] + Menaquinol 8 [cytosol] + 0.5 O2 [cytosol] -> H2O [cytosol] + 4 H+ [extracellular space] + Menaquinone 8 [cytosol]
   Genes: 281309.8.3922_8.peg or 281309.8.3923_7.peg or 281309.8.3924_6.peg or 281309.8.3925_5.peg

19. NADH dehydrogenase (menaquinone-8 & 0 protons) (NADH10), EC 1.6.5.3
   H+ + Menaquinone 8 + NADH -> Menaquinol 8 + NAD+  (cytosol)
   Genes: (BT9727_4638 or BT9727_1150 or BT9727_4650 or BT9727_4776) or BT9727_2938

20. cytochrome oxidase bd (menaquinol-8: 2 protons) (CYTBD2), EC 1.10.3.12
   2 H+ [cytosol] + Menaquinol 8 [cytosol] + 0.5 O2 [cytosol] -> H2O [cytosol] + 2 H+ [extracellular space] + Menaquinone 8 [cytosol]
   Genes: 281309.8.1871.peg or 281309.8.1872.peg or 281309.8.4824.peg or 281309.8.4825.peg or 281309.8.5218.peg or 281309.8.5219.peg

21. bio1
   0.0079397 10-Formyltetrahydrofolate + 0.0079397 2-Demethylmenaquinone 8 + 0.0079397 5-Methyltetrahydrofolate + 0.0079397 acyl carrier protein + 0.0018061 Peptidoglycan polymer (n subunits) + 0.0079397 Adenosylcobalamin + 0.0018061 Anteisoheptadecanoyllipoteichoic acid (n=24), linked, unsubstituted + 0.0018061 Anteisoheptadecanoyllipoteichoic acid (n=24), linked, N-acetyl-D-glucosamine + 0.0018061 Anteisoheptadecanoyllipoteichoic acid (n=24), linked, D-alanine substituted + 0.0018061 Anteisoheptadecanoyllipoteichoic acid (n=24), linked, glucose substituted + 0.26756 L-alanine + 0.0079397 S-Adenosyl-L-methionine + 0.1934 L-arginine + 0.14833 L-asparagine + 0.14833 L-aspartate + 41.2914 ATP + 0.0079397 calcium(2+) + 0.0079397 Chloride + 0.0085871 cardiolipin (tetraoctadecanoyl, n-C18:0) + 0.0085871 cardiolipin (14-methyl-hexadecanoyl, anteiso-C17) + 0.0085871 cardiolipin (15-methyl-hexadecanoyl, iso-C17) + 0.0079397 CoA + 0.0079397 Co2+ + 0.026124 CTP + 0.0079397 Cu2+ + 0.056954 L-cysteine + 0.017363 dATP + 0.0095146 dCTP + 0.0095146 dGTP + DNA replication + 0.017363 dTTP + 0.0079397 FAD + 0.0079397 Fe2+ + 0.0079397 Fe3+ + 0.261 L-glutamine + 0.261 L-glutamate + 0.40933 Glycine + 0.0018061 glycerol teichoic acid (n=45), linked, unsubstituted + 0.0018061 glycerol teichoic acid (n=45), linked, D-ala substituted + 0.0018061 glycerol teichoic acid (n=45), linked, glucose substituted + 0.0079397 Reduced glutathione + 0.042403 GTP + 41.257 H+ + 0.081948 L-histidine + 0.0018061 Isoheptadecanoyllipoteichoic acid (n=24), linked, unsubstituted + 0.0018061 Isoheptadecanoyllipoteichoic acid (n=24), linked, N-acetyl-D-glucosamine + 0.0018061 Isoheptadecanoyllipoteichoic acid (n=24), linked, D-alanine substituted + 0.0018061 Isoheptadecanoyllipoteichoic acid (n=24), linked, glucose substituted + 0.27043 L-isoleucine + 0.0079397 potassium + 0.34746 L-leucine + 0.3237 L-lysine + 0.1135 L-methionine + 0.0079397 magnesium + 0.0079397 Mn2+ + 0.0079397 Menaquinone 8 + 0.0079397 NAD+ + 0.0079397 NADP+ + 0.0085871 phosphatidylethanolamine (dioctadecanoyl, n-C18:0) + 0.0085871 Phosphatidylethanolamine (14-methyl-hexadecanoyl, anteiso-C17) + 0.0085871 Phosphatidylethanolamine (15-methyl-hexadecanoyl, iso-C17) + 0.0085871 Phosphatidylglycerol (dioctadecanoyl, n-C18:0) + 0.0085871 Phosphatidylglycerol (14-methyl-hexadecanoyl, anteiso-C17) + 0.0085871 Phosphatidylglycerol (15-methyl-hexadecanoyl, iso-C17) + 0.17619 L-phenylalanine + 0.0079397 Protoheme + 0.16103 L-proline + Protein biosynthesis + 0.0079397 Putrescine + 0.0079397 Pyridoxal 5-phosphate + 0.0079397 Ubiquinone-8 + 0.0079397 Riboflavin + RNA transcription + 0.21675 L-serine + 0.0079397 Siroheme + 0.0079397 sulfate + 0.0079397 Spermidine + 0.0018061 Stearoyllipoteichoic acid (n=24), linked, unsubstituted + 0.0018061 Stearoyllipoteichoic acid (n=24), linked, N-acetyl-D-glucosamine + 0.0018061 Stearoyllipoteichoic acid (n=24), linked, D-alanine substituted + 0.0018061 Stearoyllipoteichoic acid (n=24), linked, glucose substituted + 0.0018061 minor teichoic acid (acetylgalactosamine glucose phosphate, n=30) + 0.001806 teichuronic acid (GlcA + GalNac, 45 repeating unit) + 0.0079397 5,6,7,8-Tetrahydrofolate + 0.0079397 Thiamine diphosphate + 0.18684 L-threonine + 0.054496 L-tryptophan + 0.11104 L-tyrosine + 0.0018061 Undecaprenyl diphosphate + 0.001806 UDP-D-glucuronate + 0.028225 UTP + 0.30772 L-valine + 0.0079397 Zinc -> 0.0072242 Peptidoglycan polymer (n-1 subunits) + 41.257 ADP + 0.0079397 apoprotein + Produced biomass + 0.0079397 Cobinamide + 0.0079397 5,6-Dimethylbenzimidazole + 45.354 H2O + 41.2491 phosphate + 0.1849 Diphosphate  (cytosol)

22. Nitrate reductase (Menaquinol-8) (NO3R2), EC 1.7.99.4
   2 H+ [cytosol] + Menaquinol 8 [cytosol] + Nitrate [cytosol] -> H2O [cytosol] + 2 H+ [extracellular space] + Menaquinone 8 [cytosol] + Nitrite [cytosol]
   Genes: 281309.8.2053_1.peg or 281309.8.2054_2.peg or 281309.8.2055_4.peg or 281309.8.2056_3.peg